One subsystem of EMBL GEMs Christensenella timonensis Marseille P2437, a genome-scale metabolic model of Christensenella timonensis Marseille P2437: 5 reactions and 3 genes.
The model file names no subsystems; reactions are grouped by the subsystem or pathway that their identifiers have in BiGG, VMH, KEGG or MetaCyc, so a group may be only a fragment of its pathway.

1. 4-hydroxybutanoyl-CoA dehydratase
   4-Hydroxybutanoyl-CoA => H2O + Vinylacetyl-CoA  (cytosol)
   Genes: WP_066648797.1

2. R R  butanediol dehydrogenase, EC 1.1.1.4
   NAD+ + R R 2 3 Butanediol <=> H+ + NADH + R Acetoin  (cytosol)
   Genes: WP_066647202.1

3. Acetoin dehydrogenase, EC 1.1.1.303
   NAD+ + R Acetoin => H+ + NADH + Diacetyl  (cytosol)
   Genes: WP_066647188.1

4. Acetoin dehydrogenase
   NADP+ + R Acetoin => H+ + NADPH + Diacetyl  (cytosol)
   Genes: WP_066647188.1

5. HCO3 equilibration reaction, EC 4.2.1.1
   CO2 + H2O <=> H+ + Bicarbonate  (cytosol)
   Genes: none (spontaneous)

Subsystem: Butanoate metabolism